AGORA2 Staphylococcus aureus D30: Alanine and aspartate metabolism
Organism: Staphylococcus aureus D30
8 reactions and 9 genes.

1. L-alanine dehydrogenase (ALAD_L), EC 1.4.1.1
   L-alanine + H2O + NAD+ → H+ + NADH + Ammonium + Pyruvate  (cytosol)
   Genes: 455227.3.959.peg or 455227.3.1065.peg

2. Alanine Racemase (ALAR), EC 5.1.1.1
   L-alanine ⇌ D-alanine  (cytosol)
   Genes: 455227.3.1308.peg

3. D-alanine--D-alanine ligase (EC 6.3.2.4) (ALAALA)
   2 D-alanine + ATP → ADP + D-Alanyl-D-alanine + H+ + phosphate  (cytosol)

4. Argininosuccinate Lyase (ARGSL), EC 4.3.2.1
   N(omega)-(L-Arginino)succinate ⇌ L-arginine + Fumarate  (cytosol)
   Genes: 455227.3.1318_26.peg or 455227.3.2050_25.peg

5. Argininosuccinate Synthase (ARGSS), EC 6.3.4.5
   L-aspartate + ATP + L-citrulline → AMP + N(omega)-(L-Arginino)succinate + H+ + Diphosphate  (cytosol)
   Genes: 455227.3.1319_23.peg

6. Asparagine Synthase (Glutamine-Hydrolysing) (ASNS1), EC 6.3.5.4
   L-aspartate + ATP + L-glutamine + H2O → AMP + L-asparagine + L-glutamate + H+ + Diphosphate  (cytosol)

7. L-Asparagine Amidohydrolase / Cyanoamino Acid Metabolism / Nitrogen Metabolism Ec:3.5.1.1 Ec:3.5.1.38 (r0127)
   L-asparagine + H2O → L-aspartate + Ammonium  (cytosol)
   Genes: 455227.3.1000_15.peg

8. Aspartate Transaminase (ASPTA), EC 2.6.1.1
   2-Oxoglutarate + L-aspartate ⇌ L-glutamate + Oxaloacetate  (cytosol)
   Genes: 455227.3.1801.peg or 455227.3.2390.peg

Genes: 455227.3.959.peg, 455227.3.1065.peg, 455227.3.1308.peg, 455227.3.1318_26.peg, 455227.3.2050_25.peg, 455227.3.1319_23.peg, 455227.3.1801.peg, 455227.3.2390.peg, 455227.3.1000_15.peg